Gut microbiome atlas model msp_0506, a genome-scale metabolic model of Dorea formicigenerans (metagenomic species pangenome msp_0506): subsystems with one or two reactions
The model file names no subsystems; reactions are grouped by the subsystem or pathway that their identifiers have in BiGG, VMH, KEGG or MetaCyc, so a group may be only a fragment of its pathway.

- H2O + PPi → 2 Phosphate + 2 H+ in the cytosol. Pyrophosphate phosphohydrolase (EC 3.6.1.1), no gene assigned.
Subsystem: (aminomethyl)phosphonate degradation

- NAD + CoA + Pyruvate → NADH + CO2 + Acetyl-CoA in the cytosol. pyruvate:NAD+ 2-oxidoreductase (CoA-acetylating) (EC 1.2.4.1, 1.8.1.4, 2.3.1.12, 1.2.1.51), no gene assigned.
Subsystem: pyruvate fermentation to acetate and lactate I

- Phosphate + Acetyl-CoA + H+ ⇌ CoA + Acetylphosphate in the cytosol. Acetyl-CoA:orthophosphate acetyltransferase (EC 2.3.1.8), no gene assigned.
- ADP + Acetylphosphate → ATP + Acetate + H+ in the cytosol. ATP:acetate phosphotransferase (EC 2.7.2.1, 2.7.2.15), no gene assigned.
Subsystem: Taurine and hypotaurine metabolism

- 2 O2- → O2 + H2O2 in the cytosol. Superoxide:superoxide oxidoreductase (EC 1.15.1.1), no gene assigned.
Subsystem: superoxide radicals degradation

- H2O + Glucose-1-phosphate → Phosphate + D-Glucose + H+ in the cytosol. D-Glucose-1-phosphate phosphohydrolase (EC 3.1.3.10), no gene assigned.
Subsystem: glucose and glucose-1-phosphate degradation

- Acetyl-CoA + Oxaloacetate → (3S)-Citryl-CoA in the cytosol. (3S)-Citryl-CoA oxaloacetate-lyase (EC 4.1.3.34), no gene assigned.
Subsystem: Carbon fixation pathways in prokaryotes

- L-Alanine ⇌ D-Alanine in the cytosol. L-Alanine racemase (EC 5.1.1.1), no gene assigned.
- ATP + 2 D-Alanine → ADP + Phosphate + H+ + Ala-Ala in the cytosol. D-AlanineD-Alanine ligase (ADP-forming) (EC 6.3.2.4), no gene assigned.
Subsystem: D-Alanine metabolism

- HMG-CoA ⇌ Acetyl-CoA + Acetoacetate in the cytosol. (S)-3-Hydroxy-3-methylglutaryl-CoA acetoacetate-lyase (EC 4.1.3.4), no gene assigned.
- Succinyl-CoA + Acetoacetate ⇌ Succinate + Acetoacetyl-CoA in the cytosol. Succinyl-CoA:3-oxo-acid CoA-transferase (EC 2.8.3.5), no gene assigned.
Subsystem: Synthesis and degradation of ketone bodies

- H2O + GTP → Formate + H+ + 7,8-Dihydroneopterin 3'-triphosphate in the cytosol. GTP 7,8-8,9-dihydrolase (EC 3.5.4.16), no gene assigned.
Subsystem: superpathway of chorismate metabolism

- MTTL + O-Acetyl-L-homoserine → Acetate + L-Methionine + H+ in the cytosol. O-Acetyl-L-homoserine acetate-lyase (adding methanethiol) (EC 2.5.1.49, 4.2.99.10), no gene assigned.
Subsystem: S-methyl-5-thio-alpha-D-ribose 1-phosphate degradation II

- H2O + NAD + 3-Aminopropanal → NADH + 2 H+ + beta-Alanine in the cytosol. beta-Aminopropion aldehyde:NAD+ oxidoreductase (EC 1.2.1.3), no gene assigned.
Subsystem: beta-Alanine metabolism

- D-fructose-6-phosphate + Glyceraldehyde3-phosphate ⇌ D-Xylulose5-phosphate + D-Erythrose4-phosphate in the cytosol. D-Fructose 6-phosphate:D-glyceraldehyde-3-phosphate glycolaldehyde (EC 2.2.1.1), no gene assigned.
- Sedoheptulose 1,7-bisphosphate ⇌ Glycerone-phosphate + D-Erythrose4-phosphate in the cytosol. Sedoheptulose 1,7-bisphosphate D-glyceraldehyde-3-phosphate-lyase (EC 4.1.2.13), no gene assigned.
Subsystem: Carbon fixation in photosynthetic organisms

- H2O + Palmitoyl-CoA → CoA + H+ + Palmitate in the cytosol. Palmitoyl-CoA hydrolase (EC 3.1.2.2, 3.1.2.22), no gene assigned.
Subsystem: Fatty acid elongation

- UDP-galactose + Undecaprenylphosphate ⇌ UMP + alpha-D-Galactosyl-diphosphoundecaprenol in the cytosol. UDP galactose:undecaprenyl-phosphate galactose phosphotransferase (EC 2.7.8.6), no gene assigned.
Subsystem: succinoglycan biosynthesis

- D-Arabinose ⇌ D-Ribulose in the cytosol. D-Arabinose ketol-isomerase (EC 5.3.1.3), no gene assigned.
Subsystem: D-arabinose degradation II

- NADH + H+ + 5-Dehydrogluconate → NAD + GLCN in the cytosol. D-Gluconate:NAD+ 5-oxidoreductase (EC 1.1.1.69), no gene assigned.
- NADPH + H+ + 5-Dehydrogluconate → NADP + GLCN in the cytosol. D-Gluconate:NADP+ 5-oxidoreductase (EC 1.1.1.69), no gene assigned.
Subsystem: L-idonate degradation

- ATP + Sedoheptulose7-phosphate → ADP + Sedoheptulose 1,7-bisphosphate in the cytosol. ATP:Sedoheptulose 7-phosphate 1-phosphotransferase (EC 2.7.1.11), no gene assigned.
Subsystem: sedoheptulose bisphosphate bypass

- Pyruvate + L-Aspartate4-semialdehyde → 2 H2O + H+ + Dihydrodipicolinate in the cytosol. L-Aspartate-4-semialdehyde hydro-lyase (adding pyruvate and (EC 4.2.1.52), no gene assigned.
Subsystem: L-lysine biosynthesis I

- H2O + (R)-Amygdalin → D-Glucose + (R)-Prunasin in the cytosol. amygdalin beta-glucosidase (EC 3.2.1.117), no gene assigned.
- H2O + (R)-Prunasin → D-Glucose + Mandelonitrile in the cytosol. (R)-Prunasin beta-D-glucohydrolase (EC 3.2.1.118), no gene assigned.
Subsystem: Cyanoamino acid metabolism

- H2O + NAD + Indoleacetaldehyde → NADH + 2 H+ + Indoleacetate in the cytosol. Indole-3-acetaldehyde:NAD+ oxidoreductase (EC 1.2.1.3), no gene assigned.
- H2O + NAD + 5-Hydroxyindoleacetaldehyde → NADH + 2 H+ + 5-Hydroxyindoleacetate in the cytosol. 5-Hydroxyindoleacetaldehyde:NAD+ oxidoreductase (EC 1.2.1.3), no gene assigned.
Subsystem: Tryptophan metabolism

- ATP + CoA + H+ + 4-Hydroxyphenylacetate → PPi + AMP + 4-Hydroxyphenylacetyl-CoA in the cytosol. 4-Hydroxyphenylacetate:CoA ligase (AMP-forming) (EC 6.2.1.30, 6.2.1.-), no gene assigned.
- NADH + H+ + 3,4-Dihydroxymandelaldehyde → NAD + 3,4-Dihydroxyphenylethyleneglycol in the cytosol. 3,4-Dihydroxyphenylethyleneglycol:NAD+ oxidoreductase (EC 1.1.1.1), no gene assigned.
Subsystem: Tyrosine metabolism

- NADH + H+ + D-Lactaldehyde → NAD + (R)-1,2-Propanediol in the cytosol. (R)-Propane-1,2-diol:NAD+ oxidoreductase (EC 1.1.1.77), no gene assigned.
Subsystem: methylglyoxal degradation VI

- O-Acetyl-L-serine + Selenide ⇌ Acetate + H+ + Selenocysteine in the cytosol. O3-Acetyl-L-serine acetate-lyase (adding hydrogen sulfide) (EC 2.5.1.47), no gene assigned.
Subsystem: superpathway of seleno-compound metabolism

- H2O + Estrone 3-sulfate → Sulfate + H+ + Estrone in the cytosol. Estrone 3-sulfate sulfohydrolase (EC 3.1.6.1), no gene assigned.
Subsystem: Steroid hormone biosynthesis

- H2O + NADP + 2,4-Diaminopentanoate ⇌ NADPH + NH3 + H+ + 2-Amino-4-oxopentanoate in the cytosol. D-threo-2,4-diaminopentanoate:NADP+ oxidoreductase(phosphorylating) (EC 1.2.1.12, 1.4.1.12), no gene assigned.
Subsystem: D-Arginine and D-ornithine metabolism

- H2O + 3-Ketolactose → beta-D-Glucose + 3-Keto-beta-D-galactose in the cytosol. 3-Ketolactose galactohydrolase (EC 3.2.1.23), no gene assigned.
Subsystem: lactose degradation II

- H2O + beta-D-Glucosyl-2-coumarinate → D-Glucose + 2-Coumarinate in the cytosol. beta-D-Glucosyl-2-coumarinate glucohydrolase (EC 3.2.1.21), no gene assigned.
- S-Adenosyl-L-methionine + 5-Hydroxyferuloyl-CoA ⇌ S-Adenosyl-homocysteine + H+ + Sinapoyl-CoA in the cytosol. S-adenosyl-L-methionine:caffeoyl-CoA 3-O-methyltransferase (EC 2.1.1.104), no gene assigned.
Subsystem: Phenylpropanoid biosynthesis

- H2O + Chloroacetic acid ⇌ H+ + Cl- + Glycolate in the cytosol. Chloroacetic acid halidohydrolase (EC 3.8.1.2, 3.8.1.3), no gene assigned.
Subsystem: Chlorocyclohexane and chlorobenzene degradation

- Acetate + Lactoyl-CoA ⇌ Acetyl-CoA + L-Lactate in the cytosol. rxn03798 (EC 2.8.3.1), no gene assigned.
Subsystem: Styrene degradation

- UDP-N-acetyl-D-mannosamine + Undecaprenyl diphospho N-acetyl-glucosamine ⇌ UDP + N-Acetyl-beta-D-mannosaminyl-1,4-N-acetyl-D- glucosaminyldiphosphoundecaprenol in the cytosol. UDP-N-acetyl-D-mannosamine:N-acetyl-beta-D- (EC 2.4.1.187), no gene assigned.
Subsystem: poly(ribitol phosphate) wall teichoic acid biosynthesis I (B. subtilis)

- NADPH + H+ + Acetoacetyl-CoA → NADP + 3-Hydroxybutanoyl-CoA in the cytosol. (S)-3-Hydroxybutanoyl-CoA:NADP+ oxidoreductase (EC 1.1.1.157), no gene assigned.
Subsystem: acetyl-CoA fermentation to butanoate II

- NADH + FMN + H+ → NAD + FMNH2 in the cytosol. FMNH2:NAD+ oxidoreductase (EC 1.5.1.29), no gene assigned.
- NADPH + FMN + H+ → NADP + FMNH2 in the cytosol. FMNH2:NADP+ oxidoreductase (EC 1.5.1.29), no gene assigned.
Subsystem: Butirosin and neomycin biosynthesis

- H2O + NAD + Perillaldehyde → NADH + 2 H+ + Perillic acid in the cytosol. Aldehyde:NAD+ oxidoreductase (EC 1.2.1.3), no gene assigned.
Subsystem: Limonene and pinene degradation

- ribose-5-phosphate + Aminofructose 6-phosphate → Sedoheptulose7-phosphate + Iminoerythrose 4-phosphate in the cytosol. sedoheptulose-7-phosphate:D-glyceraldehyde-3-phosphate (EC 2.2.1.1), no gene assigned.
Subsystem: Biosynthesis of ansamycins

- NADH + H+ + 1-Naphthaldehyde → NAD + 1-Naphthalenemethanol in the cytosol. alcohol:NAD+ oxidoreductase (EC 1.1.1.1), no gene assigned.
- NADH + H+ + 2-Naphthaldehyde → NAD + (2-Naphthyl)methanol in the cytosol. alcohol:NAD+ oxidoreductase (EC 1.1.1.1), no gene assigned.
Subsystem: Naphthalene degradation

- S-Adenosyl-homocysteine + H+ + Precorrin 2 → S-Adenosyl-L-methionine + Precorrin 1 in the cytosol. S-adenosyl-L-methionine:precorrin-1 C-methyltransferase (EC 2.1.1.107), no gene assigned.
- S-Adenosyl-homocysteine + H+ + Precorrin 1 → S-Adenosyl-L-methionine + UroporphyrinogenIII in the cytosol. S-adenosyl-L-methionine:uroporphyrinogen-III C-methyltransferase (EC 2.1.1.107), no gene assigned.
Subsystem: adenosylcobalamin biosynthesis II (aerobic)

- S-Adenosyl-L-methionine + Sarcosine → S-Adenosyl-homocysteine + H+ + Dimethylglycine in the cytosol. S-adenosyl-L-methionine:sarcosine N-methyltransferase (EC 2.1.1.156, 2.1.1.157), no gene assigned.
- S-Adenosyl-homocysteine + H+ + BET → S-Adenosyl-L-methionine + Dimethylglycine in the cytosol. S-adenosyl-L-methionine:N,N-dimethylglycine N-methyltransferase (EC 2.1.1.157), no gene assigned.
Subsystem: glycine betaine biosynthesis IV (from glycine)

- ATP + CoA + H+ + Myristic acid → PPi + AMP + Myristoyl-CoA in the cytosol. fatty-acid--CoA ligase (tetradecanoate) (EC 6.2.1.3), no gene assigned.
Subsystem: long-chain fatty acid activation

- S-Ribosylhomocysteine → Homocysteine + 4-5-dihydroxy-2-3-pentanedione in the cytosol. S-(5-deoxy-D-ribos-5-yl)-L-homocysteine homocysteine-lyase (EC 4.4.1.21), no gene assigned.
Subsystem: S-adenosyl-L-methionine cycle I

- Acyl-CoA + 1-Alkyl-sn-glycero-3-phosphate → CoA + 2-Acyl-1-alkyl-sn-glycero-3-phosphate in the cytosol. Acetyl-CoA:1-alkyl-sn-glycero-3-phosphate 2-O-acetyltransferase (EC 2.3.1.51), no gene assigned.
Subsystem: Ether lipid metabolism

- H2O + GM2 → N-Acetyl-D-chondrosamine + GM3 in the cytosol. N-Acetyl-D-galactosaminyl-(N-acetylneuraminyl)-D-galactosyl-D- (EC 3.2.1.52), no gene assigned.
Subsystem: Glycosphingolipid biosynthesis - ganglio series

- H2O + Penam → H+ + Penicilloic acid in the cytosol. Penicillin hydrolase (EC 3.5.2.6), no gene assigned.
Subsystem: Penicillin and cephalosporin biosynthesis

- 2 ATP + NH3 + H2CO3 → 2 ADP + Phosphate + H+ + Carbamoylphosphate in the cytosol. rxn07456 (EC 6.3.5.5), no gene assigned.
Subsystem: UREA CYCLE

- UDP-N-acetylglucosamine + Undecaprenylphosphate ⇌ UMP + Undecaprenyl diphospho N-acetyl-glucosamine in the cytosol. UDP-N-acetylglucosamine:undecaprenylphosphate N-acetylglucosamine -1-phosphate transferase (EC 2.7.8.33), no gene assigned.
Subsystem: enterobacterial common antigen biosynthesis

- NAD + CoA + 2-Oxoglutarate → NADH + CO2 + Succinyl-CoA in the cytosol. 2-Oxogluterate dehydrogenase (EC 1.2.4.2, 1.8.1.4, 2.3.1.61), no gene assigned.
Subsystem: superpathway of cytosolic glycolysis (plants), pyruvate dehydrogenase and TCA cycle

- NADH + H+ + (2E)-Hexadecenoyl-[acp] → NAD + Palmitoyl-ACP in the cytosol. enoyl-[acyl-carrier-protein] reductase (NADH) (n-C16:0) (EC 1.3.1.9), no gene assigned.
- H2O + Palmitoyl-ACP → H+ + Palmitate + ACP in the cytosol. fatty-acyl-ACP hydrolase (EC 3.1.2.14), no gene assigned.
Subsystem: superpathway of fatty acid biosynthesis II (plant)

- NADPH + H+ + 2-Aceto-2-hydroxybutanoate → NADP + 2,3-Dihydroxy-3-methylvalerate in the cytosol. ketol-acid reductoisomerase (2-Acetolactate) (EC 1.1.1.86), no gene assigned.
Subsystem: superpathway of branched chain amino acid biosynthesis

- Glycerol-3-phosphate + strcoa → CoA + 1-octadecanoyl-sn-glycerol 3-phosphate in the cytosol. stearoyl-glycerol-3-phosphate O-acyltransferase (EC 2.3.1.15), no gene assigned.
Subsystem: superpathway of phospholipid biosynthesis I (bacteria)

- H2O + Luteolin 7-O-[beta-D-glucuronosyl-(1->2)-beta-D-glucuronide]-4'-O-beta-D- glucuronide → Glucuronate + Luteolin 7-O-beta-D-diglucuronide in the cytosol. beta-D-glucuronoside glucuronosohydrolase (EC 3.2.1.31), no gene assigned.
Subsystem: Flavone and flavonol biosynthesis

- GSH + Aldophosphamide ⇌ H2O + 4-Glutathionyl cyclophosphamide in the cytosol. aldophosphamide:glutathione R-transferase (EC 2.5.1.18), no gene assigned.
Subsystem: Drug metabolism - cytochrome P450

- GSH + R-CN ⇌ H+ + HCN + R-S-Glutathione in the cytosol. Glutathione S-transferase (EC 2.5.1.18), no gene assigned.
Subsystem: Fluorobenzoate degradation

- H2O + O2 + S-Sulfanylglutathione → GSH + Sulfite in the cytosol. S-sulfanylglutathione:oxygen oxidoreductase (EC 1.13.11.18), no gene assigned.
Subsystem: sulfide oxidation III (persulfide dioxygenase)

- NADP + L-Sorbosonate ⇌ NADPH + H+ + 2,5-diketo-D-gluconate in the cytosol. 2-dehydro-L-idonate:NADP+ 5-oxidoreductase (EC 1.1.1.274), no gene assigned.
Subsystem: ketogluconate metabolism

- ADP [cytosol] + Phosphate [cytosol] + 4 H+ [extracellularC] → H2O [cytosol] + ATP [cytosol] + 3 H+ [cytosol]. ATP synthase (four protons for one ATP) (periplasm) (EC 3.6.3.14, 7.1.2.2), no gene assigned.
Subsystem: ATP biosynthesis

- ADP + Phosphate + Isovaleryl-CoA → ATP + CoA + Isovaleric acid in the cytosol. 4-Methyl-2-oxopentanoate:NAD+ oxidoreductase (EC 1.2.1.25), no gene assigned.
Subsystem: L-leucine degradation I